Pathway: Vitamin B6 metabolism - Xanthomonas campestris pv. campestris B100
KEGG pathway xca00750
Organism: Xanthomonas campestris pv. campestris B100 (Prokaryotes > Bacteria > other Gammaproteobacteria > Xanthomonas)
Projected from a reference pathway through KEGG orthologs, so not all of it need apply to this organism.
Class: Metabolism > Metabolism of cofactors and vitamins

## Pyridoxal phosphate biosynthesis, erythrose-4P => pyridoxal-P (module M00124, partly present)
Step 1: D-Erythrose 4-phosphate <=> 4-Phospho-D-erythronate. Reaction R01825. No gene is listed for this step.
Step 2: 4-Phospho-D-erythronate <=> 2-Oxo-3-hydroxy-4-phosphobutanoate. Reaction R04210. No gene is listed for this step.
Step 3: 2-Oxo-3-hydroxy-4-phosphobutanoate <=> O-Phospho-4-hydroxy-L-threonine. O-Phospho-4-hydroxy-L-threonine + 2-Oxoglutarate <=> 2-Oxo-3-hydroxy-4-phosphobutanoate + L-Glutamate (R05085, EC 2.6.1.52). Catalysed by phosphoserine aminotransferase: xcc-b100_2671.
Step 4: O-Phospho-4-hydroxy-L-threonine => 2-Amino-3-oxo-4-phosphonooxybutyrate. O-Phospho-4-hydroxy-L-threonine + NAD+ <=> 2-Amino-3-oxo-4-phosphonooxybutyrate + NADH + H+ (R05681, EC 1.1.1.262). Catalysed by 4-hydroxythreonine-4-phosphate dehydrogenase: xcc-b100_3559.
Step 5: 2-Amino-3-oxo-4-phosphonooxybutyrate => 3-Amino-2-oxopropyl phosphate. 2-Amino-3-oxo-4-phosphonooxybutyrate <=> 3-Amino-2-oxopropyl phosphate + CO2 (R07406, EC 1.1.1.262). Catalysed by 4-hydroxythreonine-4-phosphate dehydrogenase: xcc-b100_3559.
Step 6: 3-Amino-2-oxopropyl phosphate => Pyridoxine phosphate. 3-Amino-2-oxopropyl phosphate + 1-Deoxy-D-xylulose 5-phosphate <=> Pyridoxine phosphate + Orthophosphate + 2 H2O (R05838, EC 2.6.99.2). Catalysed by pyridoxine 5-phosphate synthase: pdxJ (xcc-b100_0014).
Step 7: Pyridoxine phosphate => Pyridoxal phosphate. Pyridoxine phosphate + Oxygen <=> Hydrogen peroxide + Pyridoxal phosphate (R00278, EC 1.4.3.5). Catalysed by pyridoxamine 5'-phosphate oxidase: xcc-b100_1316.

## Further reactions
- O-Phospho-4-hydroxy-L-threonine => 4-Hydroxy-L-threonine. O-Phospho-4-hydroxy-L-threonine + H2O <=> 4-Hydroxy-L-threonine + Orthophosphate (R05086, EC 4.2.3.1). Catalysed by threonine synthase: xcc-b100_2090.
- Pyridoxal => Pyridoxal phosphate. ATP + Pyridoxal <=> ADP + Pyridoxal phosphate (R00174, EC 2.7.1.35). Catalysed by pyridoxine kinase: xcc-b100_2797.
- Pyridoxine <=> Pyridoxal. Pyridoxine + Oxygen <=> Pyridoxal + Hydrogen peroxide (R01711, EC 1.4.3.5). Catalysed by pyridoxamine 5'-phosphate oxidase: xcc-b100_1316.
- Pyridoxine => Pyridoxine phosphate. ATP + Pyridoxine <=> ADP + Pyridoxine phosphate (R01909, EC 2.7.1.35). Catalysed by pyridoxine kinase: xcc-b100_2797.
- Pyridoxamine phosphate => Pyridoxal phosphate. Pyridoxamine phosphate + H2O + Oxygen <=> Pyridoxal phosphate + Ammonia + Hydrogen peroxide (R00277, EC 1.4.3.5). Catalysed by pyridoxamine 5'-phosphate oxidase: xcc-b100_1316.
- Pyridoxamine <=> Pyridoxal. Pyridoxamine + H2O + Oxygen <=> Pyridoxal + Ammonia + Hydrogen peroxide (R01710, EC 1.4.3.5). Catalysed by pyridoxamine 5'-phosphate oxidase: xcc-b100_1316.
- Pyridoxamine => Pyridoxamine phosphate. ATP + Pyridoxamine <=> ADP + Pyridoxamine phosphate (R02493, EC 2.7.1.35). Catalysed by pyridoxine kinase: xcc-b100_2797.
